Drug metabolism - other enzymes in Robertmurraya massiliosenegalensis JC6
Subsystem of 1034347.3 (emmamglass/ProbioticsAndWomensHealth), a genome-scale metabolic model of Robertmurraya massiliosenegalensis JC6. It holds 9 reactions and 16 genes.
The model file names no subsystems; reactions are grouped by the subsystem or pathway that their identifiers have in BiGG, VMH, KEGG or MetaCyc, so a group may be only a fragment of its pathway.
The model names genes by KEGG entries, such as bif:N288_00430. These are probably homologs, not this organism's own genes.

1. 6-Methylthiopurine 5'-Monophosphate Ribonucleotide:Diphosphate Phospho-D-Ribosyltransferase, EC 2.4.2.8
   PRPP + 6-Methylmercaptopurine <-> 6-Methylthioinosine-5'-monophosphate + PPi + H+  (cytosol)
   Genes: bif:N288_00430

2. 6-Thioinosine 5'-Monophosphate:Diphosphate Phospho-D-Ribosyltransferase, EC 2.4.2.8
   Mercaptopurine + PRPP <-> 6-Thioinosine 5'-monophosphate + PPi + H+  (cytosol)
   Genes: bif:N288_00430

3. 6-thioinosine 5'-monophosphate:NAD+ oxidoreductase, EC 1.1.1.205
   H2O + NAD + 6-Thioinosine 5'-monophosphate <-> 6-Thioxanthine 5'-monophosphate + NADH + H+  (cytosol)
   Genes: dat:HRM2_24800 or mja:MJ_1616 or mfv:Mfer_0194 or mpi:Mpet_2358 or atm:ANT_08520 or bacq:DOE78_00075 or stur:STURON_00105

4. 6-Thioxanthine 5'-Monophosphate:L-Glutamine Amido-Ligase (Amp-Forming), EC 6.3.5.2
   H2O + ATP + L-Glutamine + 6-Thioxanthine 5'-monophosphate <-> 6-Thioguanosine monophosphate + PPi + AMP + L-Glutamate + 3 H+  (cytosol)
   Genes: bacq:DOE78_01780

5. 6-Thioguanosine Monophosphate:Diphosphate Phospho-D-Ribosyltransferase, EC 2.4.2.8
   Thioguanine + PRPP <-> 6-Thioguanosine monophosphate + PPi + H+  (cytosol)
   Genes: bif:N288_00430

6. 5'-deoxy-5-fluorocytidine aminohydrolase, EC 3.5.4.5
   5'-Deoxy-5-fluorocytidine + H2O + H+ <-> Doxifluridine + NH3  (cytosol)
   Genes: bon:A361_21095 or dau:Daud_2046 or sagp:V193_04415

7. ATP:5-fluorouridine 5'-phosphotransferase, EC 2.7.1.48
   5-Fluorouridine + ATP <-> 5-Fluorouridine monophosphate + ADP + H+  (cytosol)
   Genes: bmet:BMMGA3_12210 or bko:CKF48_09165

8. 5,6-dihydro-5-fluorouracil amidohydrolase, EC 3.5.2.2
   5-Fluorodihydrouracil + H2O <-> 2-Fluoro-3-ureidopropionic acid + H+  (cytosol)
   Genes: baci:B1NLA3E_11165

9. ATP:5-fluorodeoxyuridine 5'-phosphotransferase, EC 2.7.1.21
   Floxuridine + ATP <-> 5-Fluorodeoxyuridine monophosphate + ADP + H+  (cytosol)
   Genes: bif:N288_23855

Genes: bif:N288_00430, bon:A361_21095, dau:Daud_2046, sagp:V193_04415, bmet:BMMGA3_12210, bko:CKF48_09165, dat:HRM2_24800, mja:MJ_1616, mfv:Mfer_0194, mpi:Mpet_2358, atm:ANT_08520, bacq:DOE78_00075, stur:STURON_00105, bacq:DOE78_01780, baci:B1NLA3E_11165, bif:N288_23855